2-Acyl-sn-glycero-3-phosphoethanolamine (N-C14:0) metabolism (SMP0683238)

Organism: Stenotrophomonas maltophilia
Category: Metabolite Pathway / Metabolic
Propagated by homology from SMP0653515

Description:
The metabolism of 1-Acyl-sn-glycero-3-phosphoethanolamine compounds represents a tightly coordinated sequence of biosynthetic and degradative processes that connect lipid metabolism with central carbon pathways such as glycolysis. The pathway typically begins with the formation of glycerol 3-phosphate, generated through the NADPH-dependent reduction of dihydroxyacetone phosphate (DHAP) by glycerol-3-phosphate dehydrogenase, linking the lipid pathway to glycolytic intermediates. This glycerol 3-phosphate then serves as a foundational scaffold for phospholipid biosynthesis. In the first acylation step, glycerol-3-phosphate acyltransferase transfers an acyl group from a corresponding acyl-CoA (such as lauroyl-, myristoyl-, or palmitoyl-CoA) to the sn-1 position, producing a lysophosphatidic acid (LysoPA) species. A second acyl chain, typically unsaturated, is added at the sn-2 position by 1-acylglycerol-3-phosphate O-acyltransferase, forming a fully acylated phosphatidic acid (PA). This PA is then activated by CDP-diglyceride synthetase using cytidine triphosphate (CTP) to yield CDP-diacylglycerol (CDP-DG), a key intermediate in the biosynthesis of phospholipids. Through the action of phosphatidylserine synthase, L-serine is incorporated to form phosphatidylserine (PS), which is subsequently decarboxylated by phosphatidylserine decarboxylase to produce phosphatidylethanolamine (PE). This PE can then undergo N-acylation of its ethanolamine headgroup, catalyzed by phospholipase A1, which transfers an additional acyl group (often saturated) from an acyl-CoA to form 1-Acyl-sn-glycero-3-phosphoethanolamine (N-acyl-PE). At this point, the N-acyl-PE molecule may function as a membrane-associated signaling or structural lipid. However, it can also be routed back into central metabolism. Glycerophosphoryl diester phosphodiesterase hydrolyzes the compound to yield 1-acyl-sn-glycerol 3-phosphate, ethanolamine, and a proton. The liberated ethanolamine is further catabolized by ethanolamine ammonia-lyase, which converts it into acetaldehyde and ammonia. Acetaldehyde is then oxidized by acetaldehyde dehydrogenase in the presence of NAD⁺ and Coenzyme A to form acetyl-CoA, a core metabolic intermediate that feeds directly into the TCA cycle or glycolysis via the acetyl-CoA.